S1SBMLmodel (MolecularBioinformatics/NAD-GSMM): Proline synthesis
Organism: Homo sapiens
4 reactions and 2 genes.

1. GLU5Km ATP + L-Glutamate --> ADP + L-Glutamyl 5-phosphate (GLU5Km), EC 2.7.2.11
   ATP + L-Glutamate -> ADP + L-Glutamyl 5-phosphate  (unknownCompartment2)
   Genes: ALDH18A1

2. G5SDym L-Glutamyl 5-phosphate + NADPH + H+ --> L-Glutamate 5-semialdehyde + Orthophosphate + NADP+ (G5SDym), EC 1.2.1.41
   L-Glutamyl 5-phosphate + H + NADPH <-> L-Glutamate 5-semialdehyde + NADP + Orthophosphate  (unknownCompartment2)
   Genes: ALDH18A1

3. P5CRm (S)-1-Pyrroline-5-carboxylate + NADPH + H+ --> L-Proline + NADP+ (P5CRm), EC 1.5.1.2
   (S)-1-Pyrroline-5-carboxylate + 2 H + NADPH -> NADP + L-Proline  (unknownCompartment2)
   Genes: PYCR1

4. P5CRxm (S)-1-Pyrroline-5-carboxylate + NADH + H+ --> L-Proline + NAD+ (P5CRxm), EC 1.5.1.2
   (S)-1-Pyrroline-5-carboxylate + 2 H + NADH -> NAD + L-Proline  (unknownCompartment2)
   Genes: PYCR1